Methionine Metabolism in an organism or community that the file does not name
Subsystem of 1391_or_mb1_mdr_rdr_dp_mb2_lib_bz_fix (JorgeAEP/JorgeEspejel_MasterThesis), a genome-scale metabolic model of an organism or community that the file does not name. It holds 21 reactions and 25 genes.
The model file names no subsystems; reactions are grouped by the subsystem or pathway that their identifiers have in BiGG, VMH, KEGG or MetaCyc, so a group may be only a fragment of its pathway.

1. Homoserine O trans acetylase, EC 2.3.1.31
   Acetyl-CoA + L-Homoserine → O Acetyl L homoserine + Coenzyme A  (cytosol)
   Genes: OHNHND_01537

2. O acetylhomoserine  thiol  lyase, EC 2.5.1.49
   O Acetyl L homoserine + Hydrogen sulfide → Acetate + H+ + L-Homocysteine  (cytosol)
   Genes: OHNHND_00747 or OHNHND_01534 or OHNHND_01540

3. Metb1 (rev), EC 2.5.1.48
   O Acetyl L homoserine + L-Cysteine ⇌ Acetate + L-Cystathionine + H+  (cytosol)
   Genes: OHNHND_00747

4. Cystathionine g lyase, EC 4.4.1.1
   L-Cystathionine + H2O → 2-Oxobutanoate + L-Cysteine + Ammonium  (cytosol)
   Genes: OHNHND_00747

5. O-succinylhomoserine lyase (L-cysteine), EC 2.5.1.48
   L-Cysteine + O-Succinyl-L-homoserine → L-Cystathionine + H+ + Succinate  (cytosol)
   Genes: OHNHND_00747 or OHNHND_01534

6. Cystathionine b-lyase, EC 4.4.1.8
   L-Cystathionine + H2O → L-Homocysteine + Ammonium + Pyruvate  (cytosol)
   Genes: OHNHND_00747 or OHNHND_02166 or OHNHND_03228

7. Adenosylhomocysteinase, EC 3.3.1.1
   S-Adenosyl-L-homocysteine + H2O ⇌ Adenosine + L-Homocysteine  (cytosol)
   Genes: OHNHND_01629

8. Cystathionine beta synthase, EC 4.2.1.22
   L-Homocysteine + L-Serine → L-Cystathionine + H2O  (cytosol)
   Genes: OHNHND_02011 or OHNHND_02624

9. Homocysteine S-methyltransferase, EC 2.1.1.10
   S-Adenosyl-L-methionine + L-Homocysteine → S-Adenosyl-L-homocysteine + H+ + L-Methionine  (cytosol)
   Genes: OHNHND_01860

10. S-adenosylhomocysteine nucleosidase, EC 3.2.2.9
   S-Adenosyl-L-homocysteine + H2O → Adenine + S-Ribosyl-L-homocysteine  (cytosol)
   Genes: OHNHND_03855

11. Methionine adenosyltransferase, EC 2.5.1.6
   ATP + H2O + L-Methionine → S-Adenosyl-L-methionine + Phosphate + Diphosphate  (cytosol)
   Genes: OHNHND_01532

12. Methionine g lyase, EC 4.4.1.11
   H2O + L-Methionine → 2-Oxobutanoate + Methanethiol + Ammonium  (cytosol)
   Genes: OHNHND_00747 or OHNHND_01540

13. Methionine oxidation (spontaneous)
   Hydrogen peroxide + L-Methionine → H2O + L-Methionine Sulfoxide  (cytosol)
   Genes: none (spontaneous)

14. L-methionine-S-oxide reductase, EC 1.8.4.13, 1.8.4.14
   L-Methionine Sulfoxide + Reduced thioredoxin → H2O + L-Methionine + Oxidized thioredoxin  (cytosol)
   Genes: OHNHND_00266 or OHNHND_01364 or OHNHND_01673 or OHNHND_02881 or OHNHND_03142 or OHNHND_03459 or (OHNHND_01364 and OHNHND_01494) or (OHNHND_01494 and OHNHND_01673) or (OHNHND_01494 and OHNHND_02881)

15. Methionine oxidation 2 (spontaneous)
   Hydrogen peroxide + L-Methionine → H2O + L-methionine-R-sulfoxide  (cytosol)
   Genes: none (spontaneous)

16. L-methionine-R-sulfoxide reductase, EC 1.8.4.14
   L-methionine-R-sulfoxide + Reduced thioredoxin → H2O + L-Methionine + Oxidized thioredoxin  (cytosol)
   Genes: OHNHND_00265 or OHNHND_01364 or OHNHND_01673 or OHNHND_02619 or OHNHND_02881 or OHNHND_03142 or (OHNHND_01364 and OHNHND_01494) or (OHNHND_01364 and OHNHND_02619) or (OHNHND_01494 and OHNHND_01673) or (OHNHND_01494 and OHNHND_02881) or (OHNHND_01673 and OHNHND_02619)

17. MS_1
   L-Homocysteine + 5 Methyltetrahydropteroyltri L glutamate C25H36N8O12 ⇌ Tetrahydropteroyltri L glutamate C24H34N8O12 + L-Methionine  (cytosol)
   Genes: OHNHND_02857

18. Methionine synthase, EC 2.1.1.13
   5-Methyltetrahydrofolate + L-Homocysteine → H+ + L-Methionine + 5,6,7,8-Tetrahydrofolate  (cytosol)
   Genes: OHNHND_01552 or OHNHND_01554 or OHNHND_01564

19. 5 methyltetrahydropteroyltriglutamate homocysteine S methyltransferase, EC 2.1.1.14
   L-Homocysteine + 5 Methyltetrahydropteroyltri L glutamate C25H36N8O12 → L-Methionine + Tetrahydropteroyltri L glutamate C24H34N8O12  (cytosol)
   Genes: OHNHND_01564

20. O succinylhomoserine lyase  H2S, EC 2.5.1.-, 2.5.1.48
   Hydrogen sulfide + O-Succinyl-L-homoserine ⇌ L-Homocysteine + Succinate + H+  (cytosol)
   Genes: OHNHND_01540 or OHNHND_00747

21. O succinylhomoserine lyase  elimination   reversible, EC 2.5.1.48, 4.2.99.9
   H2O + O-Succinyl-L-homoserine → 2-Oxobutanoate + H+ + Ammonium + Succinate  (cytosol)
   Genes: OHNHND_00747

Genes: OHNHND_03855, OHNHND_01629, OHNHND_00747, OHNHND_01534, OHNHND_01540, OHNHND_02166, OHNHND_03228, OHNHND_02011, OHNHND_02624, OHNHND_01860, OHNHND_01537, OHNHND_01532, OHNHND_01552, OHNHND_01554, OHNHND_01564, OHNHND_00266, OHNHND_01364, OHNHND_01673, OHNHND_02881, OHNHND_03142, OHNHND_03459, OHNHND_01494, OHNHND_00265, OHNHND_02619, OHNHND_02857